A KEGG organism pathway
Organism: Streptomyces violaceusniger (Prokaryotes > Bacteria > Actinomycetota > Streptomyces) (part 3 of 3)
The steps and any description are KEGG's general ones. This genome's genes are matched to them by orthology.

## Further reactions
  sn-Glycerol 3-phosphate <=> Glycerone phosphate. sn-Glycerol 3-phosphate + NAD+ <=> Glycerone phosphate + NADH + H+ (R00842, EC 1.1.1.94). Catalysed by glycerol-3-phosphate dehydrogenase (NAD(P)+): Strvi_1910.
  sn-Glycerol 3-phosphate <=> Glycerone phosphate. sn-Glycerol 3-phosphate + NADP+ <=> Glycerone phosphate + NADPH + H+ (R00844, EC 1.1.1.94). Catalysed by glycerol-3-phosphate dehydrogenase (NAD(P)+): Strvi_1910.
  sn-Glycerol 3-phosphate <=> Glycerone phosphate. sn-Glycerol 3-phosphate + FAD <=> Glycerone phosphate + FADH2 (R00848, EC 1.1.5.3). Catalysed by glycerol-3-phosphate dehydrogenase: Strvi_0959, Strvi_4072, Strvi_6667.
  D-Ribulose 5-phosphate <=> D-Xylulose 5-phosphate (R01529, EC 5.1.3.1). Catalysed by ribulose-phosphate 3-epimerase: Strvi_3081.
  2-Polyprenyl-6-methoxy-1,4-benzoquinone <=> 2-Polyprenyl-3-methyl-6-methoxy-1,4-benzoquinone. 2-Polyprenyl-6-methoxy-1,4-benzoquinone + S-Adenosyl-L-methionine <=> 2-Polyprenyl-3-methyl-6-methoxy-1,4-benzoquinone + S-Adenosyl-L-homocysteine (R08774). Catalysed by demethylmenaquinone methyltransferase / 2-methoxy-6-polyprenyl-1,4-benzoquinol methylase: Strvi_0766.
  D-Fructose 6-phosphate <=> D-Fructose 1,6-bisphosphate. ATP + D-Fructose 6-phosphate <=> ADP + D-Fructose 1,6-bisphosphate (R00756, EC 2.7.1.11). Catalysed by ATP-dependent phosphofructokinase / diphosphate-dependent phosphofructokinase: Strvi_1724, Strvi_3557, Strvi_7203, Strvi_9086.
  D-Fructose 1,6-bisphosphate <=> Glycerone phosphate + D-Glyceraldehyde 3-phosphate (R01068, EC 4.1.2.13). Catalysed by fructose-bisphosphate aldolase, class II: Strvi_0498, Strvi_3856, Strvi_6604.
  D-Glyceraldehyde 3-phosphate <=> Glycerone phosphate (R01015, EC 5.3.1.1). Catalysed by triosephosphate isomerase (TIM): Strvi_7032.
  D-Glyceraldehyde 3-phosphate <=> 3-Phospho-D-glyceroyl phosphate. D-Glyceraldehyde 3-phosphate + Orthophosphate + NAD+ <=> 3-Phospho-D-glyceroyl phosphate + NADH + H+ (R01061, EC 1.2.1.12). Catalysed by glyceraldehyde 3-phosphate dehydrogenase (phosphorylating): Strvi_4222, Strvi_4915, Strvi_7034.
  D-Glyceraldehyde 3-phosphate + D-Fructose 6-phosphate <=> D-Erythrose 4-phosphate + D-Xylulose 5-phosphate. D-Fructose 6-phosphate + D-Glyceraldehyde 3-phosphate <=> D-Erythrose 4-phosphate + D-Xylulose 5-phosphate (R01067, EC 2.2.1.1). Catalysed by transketolase: Strvi_3815, Strvi_6625, Strvi_7023.
  D-Glyceraldehyde 3-phosphate + Sedoheptulose 7-phosphate <=> D-Xylulose 5-phosphate + D-Ribose 5-phosphate. Sedoheptulose 7-phosphate + D-Glyceraldehyde 3-phosphate <=> D-Ribose 5-phosphate + D-Xylulose 5-phosphate (R01641, EC 2.2.1.1). Catalysed by transketolase: Strvi_3815, Strvi_6625, Strvi_7023.
  D-Ribose 5-phosphate <=> 5-Phospho-alpha-D-ribose 1-diphosphate. ATP + D-Ribose 5-phosphate <=> AMP + 5-Phospho-alpha-D-ribose 1-diphosphate (R01049, EC 2.7.6.1). Catalysed by ribose-phosphate pyrophosphokinase: Strvi_1168.
  D-Ribose 5-phosphate <=> D-Ribulose 5-phosphate (R01056, EC 5.3.1.6). Catalysed by ribose 5-phosphate isomerase B: Strvi_0200, Strvi_3308, Strvi_6129, Strvi_7920.
  D-Glyceraldehyde 3-phosphate + Sedoheptulose 7-phosphate <=> D-Erythrose 4-phosphate + D-Fructose 6-phosphate. Sedoheptulose 7-phosphate + D-Glyceraldehyde 3-phosphate <=> D-Erythrose 4-phosphate + D-Fructose 6-phosphate (R08575, EC 2.2.1.2). Catalysed by transaldolase: Strvi_7024.
  D-Fructose 6-phosphate <=> D-Fructose 1,6-bisphosphate. D-Fructose 1,6-bisphosphate + H2O <=> D-Fructose 6-phosphate + Orthophosphate (R00762, EC 3.1.3.11). Catalysed by fructose-1,6-bisphosphatase II: Strvi_1362.
  D-Fructose 6-phosphate <=> D-Fructose 1,6-bisphosphate. Diphosphate + D-Fructose 6-phosphate <=> Orthophosphate + D-Fructose 1,6-bisphosphate (R00764, EC 2.7.1.90). Catalysed by ATP-dependent phosphofructokinase / diphosphate-dependent phosphofructokinase: Strvi_1724, Strvi_3557, Strvi_7203, Strvi_9086.
  NDP-2-amino-4-oxo-2,6-dideoxy-D-galactose <=> NDP-2-amino-2,6-dideoxy-D-galactose (R11433). Catalysed by NDP-hexose 4-ketoreductase: Strvi_1494, Strvi_3807.
  L-2-Aminoadipate <=> 2-Oxoadipate. L-2-Aminoadipate + 2-Oxoglutarate <=> 2-Oxoadipate + L-Glutamate (R01939, EC 2.6.1.39). Catalysed by 2-aminoadipate transaminase: Strvi_5312.
  2-Oxoadipate <=> Glutaryl-CoA. 2-Oxoadipate + CoA + NAD+ <=> Glutaryl-CoA + CO2 + NADH + H+ (R01933, EC 1.2.1.-). Catalysed by dihydrolipoyl dehydrogenase: Strvi_4075, Strvi_7257.
  Glutaryl-CoA <=> Crotonoyl-CoA. Glutaryl-CoA + Electron-transferring flavoprotein <=> Crotonoyl-CoA + Reduced electron-transferring flavoprotein + CO2 (R02488, EC 1.3.8.6). Catalysed by glutaryl-CoA dehydrogenase: Strvi_6827.
  Deacetylcephalosporin C <=> Cephalosporin C. Cephalosporin C + H2O <=> Deacetylcephalosporin C + Acetate (R03062, EC 3.1.1.41). Catalysed by cephalosporin-C deacetylase: Strvi_4265, Strvi_4370.
  Indole <=> L-Tryptophan. L-Serine + Indole <=> L-Tryptophan + H2O (R00674, EC 4.2.1.20). Catalysed by tryptophan synthase alpha chain: Strvi_7108; tryptophan synthase beta chain: Strvi_7109.
  L-Arginine <=> L-Citrulline. L-Arginine + H2O <=> L-Citrulline + Ammonia (R00552, EC 3.5.3.6). Catalysed by arginine deiminase: Strvi_2234.
  Agmatine <=> N-Carbamoylputrescine. Agmatine + H2O <=> N-Carbamoylputrescine + Ammonia (R01416, EC 3.5.3.12). Catalysed by agmatine deiminase: Strvi_4500.
  Propanoyl-CoA <=> (S)-Methylmalonyl-CoA. ATP + Propanoyl-CoA + HCO3- <=> ADP + Orthophosphate + (S)-Methylmalonyl-CoA (R01859, EC 6.4.1.3). Catalysed by acetyl-CoA/propionyl-CoA/long-chain acyl-CoA carboxylase, biotin carboxylase, biotin carboxyl carrier protein: Strvi_8183, Strvi_8532; propionyl-CoA/long-chain acyl-CoA carboxylase carboxyl transferase subunit: Strvi_8527; acyl-CoA carboxylase epsilon subunit: Strvi_8528.
  Prephenate <=> 3-(4-Hydroxyphenyl)pyruvate. Prephenate + NAD+ <=> 3-(4-Hydroxyphenyl)pyruvate + CO2 + NADH + H+ (R01728, EC 1.3.1.12). Catalysed by prephenate dehydrogenase: Strvi_6849, Strvi_8791.
  Isocitrate <=> Oxalosuccinate. Isocitrate + NADP+ <=> Oxalosuccinate + NADPH + H+ (R01899, EC 1.1.1.42). Catalysed by isocitrate dehydrogenase: Strvi_2940.
  Oxalosuccinate <=> 2-Oxoglutarate. Oxalosuccinate <=> 2-Oxoglutarate + CO2 (R00268, EC 1.1.1.42). Catalysed by isocitrate dehydrogenase: Strvi_2940.
  (S)-Malate <=> Fumarate. (S)-Malate <=> Fumarate + H2O (R01082, EC 4.2.1.2). Catalysed by fumarate hydratase, class I: Strvi_1359; fumarate hydratase, class II: Strvi_1355, Strvi_5061.
  alpha-D-Glucose 6-phosphate <=> beta-D-Glucose 6-phosphate (R02739, EC 5.3.1.9). Catalysed by glucose-6-phosphate isomerase: Strvi_7028.
  beta-D-Glucose 6-phosphate <=> D-Glucono-1,5-lactone 6-phosphate. beta-D-Glucose 6-phosphate + NADP+ <=> D-Glucono-1,5-lactone 6-phosphate + NADPH + H+ (R02736, EC 1.1.1.363, 1.1.1.49). Catalysed by glucose-6-phosphate 1-dehydrogenase: Strvi_2778, Strvi_7025.
  D-Glucono-1,5-lactone 6-phosphate <=> 6-Phospho-D-gluconate. D-Glucono-1,5-lactone 6-phosphate + H2O <=> 6-Phospho-D-gluconate (R02035, EC 3.1.1.31). Catalysed by 6-phosphogluconolactonase: Strvi_7027.
  6-Phospho-D-gluconate <=> D-Ribulose 5-phosphate. 6-Phospho-D-gluconate + NADP+ <=> D-Ribulose 5-phosphate + CO2 + NADPH + H+ (R01528, EC 1.1.1.44). Catalysed by 6-phosphogluconate dehydrogenase: Strvi_0253, Strvi_2777, Strvi_4000, Strvi_6541.
  6-Phospho-D-gluconate <=> D-Ribulose 5-phosphate. 6-Phospho-D-gluconate + NAD+ <=> D-Ribulose 5-phosphate + CO2 + NADH + H+ (R10221, EC 1.1.1.343). Catalysed by 6-phosphogluconate dehydrogenase: Strvi_0253, Strvi_2777, Strvi_4000, Strvi_6541.
  beta-D-Glucose 6-phosphate <=> D-Glucono-1,5-lactone 6-phosphate. beta-D-Glucose 6-phosphate + NAD+ <=> D-Glucono-1,5-lactone 6-phosphate + NADH + H+ (R10907, EC 1.1.1.363). Catalysed by glucose-6-phosphate 1-dehydrogenase: Strvi_2778, Strvi_7025.
  alpha-D-Glucose 6-phosphate <=> beta-D-Fructose 6-phosphate (R02740, EC 5.3.1.9). Catalysed by glucose-6-phosphate isomerase: Strvi_7028.
  alpha-D-Glucose 6-phosphate <=> D-Fructose 6-phosphate (R13199, EC 5.3.1.9). Catalysed by glucose-6-phosphate isomerase: Strvi_7028.
  D-Glucose 6-phosphate <=> D-Glucose. ATP + D-Glucose <=> ADP + D-Glucose 6-phosphate (R00299, EC 2.7.1.2). Catalysed by glucokinase: Strvi_2445, Strvi_5825, Strvi_7210, Strvi_8763.
  D-Gluconic acid <=> 6-Phospho-D-gluconate. ATP + D-Gluconic acid <=> ADP + 6-Phospho-D-gluconate (R01737, EC 2.7.1.12). Catalysed by gluconokinase: Strvi_8591.
  D-Glucose 6-phosphate <=> D-Fructose 6-phosphate (R00771, EC 5.3.1.9). Catalysed by glucose-6-phosphate isomerase: Strvi_7028.
  D-Glucose 6-phosphate <=> 1D-myo-Inositol 3-phosphate (R07324, EC 5.5.1.4). Catalysed by myo-inositol-1-phosphate synthase: Strvi_2630, Strvi_9215.
  1D-myo-Inositol 3-phosphate <=> myo-Inositol. 1D-myo-Inositol 3-phosphate + H2O <=> myo-Inositol + Orthophosphate (R01187, EC 3.1.3.25). Catalysed by myo-inositol-1(or 4)-monophosphatase: Strvi_2173, Strvi_4869, Strvi_5496, Strvi_6508.
  myo-Inositol <=> 2,4,6/3,5-Pentahydroxycyclohexanone. myo-Inositol + NAD+ <=> 2,4,6/3,5-Pentahydroxycyclohexanone + NADH + H+ (R01183, EC 1.1.1.18). Catalysed by myo-inositol 2-dehydrogenase / D-chiro-inositol 1-dehydrogenase: Strvi_4189, Strvi_4975, Strvi_5316, Strvi_8023.
  Starch <=> D-Glucose 1-phosphate. Starch + Orthophosphate <=> Amylose + D-Glucose 1-phosphate (R02111, EC 2.4.1.1). Catalysed by glycogen phosphorylase: Strvi_1763; 4-alpha-glucanotransferase: Strvi_7939; pullulanase: Strvi_7301.
  Starch <=> Maltose + Dextrin. Starch <=> Dextrin + Maltose (R02112, EC 3.2.1.1). Catalysed by alpha-amylase: Strvi_7302; maltose alpha-D-glucosyltransferase / alpha-amylase: Strvi_1758.
  Maltodextrin <=> Maltose. Maltodextrin + H2O <=> Maltose (R11262, EC 3.2.1.1). Catalysed by alpha-amylase: Strvi_7302; maltose alpha-D-glucosyltransferase / alpha-amylase: Strvi_1758.
  alpha,alpha-Trehalose <=> D-Glucose. alpha,alpha-Trehalose + Orthophosphate <=> D-Glucose + beta-D-Glucose 1-phosphate (R02727, EC 2.4.1.64). Catalysed by alpha,alpha-trehalose phosphorylase: Strvi_4294.
  O-Succinyl-L-homoserine <=> Succinate + L-Cystathionine. O-Succinyl-L-homoserine + L-Cysteine <=> L-Cystathionine + Succinate (R03260, EC 2.5.1.48). Catalysed by cystathionine gamma-synthase: Strvi_1258.
  Succinate <=> Succinyl-CoA. ATP + Succinate + CoA <=> ADP + Orthophosphate + Succinyl-CoA (R00405, EC 6.2.1.5). Catalysed by succinyl-CoA synthetase alpha subunit: Strvi_2643, Strvi_8650; succinyl-CoA synthetase beta subunit: Strvi_2642, Strvi_8651.
  Succinate <=> Fumarate. Quinone + Succinate <=> Hydroquinone + Fumarate (R02164, EC 1.3.5.1). Catalysed by succinate dehydrogenase flavoprotein subunit: Strvi_1411, Strvi_5400, Strvi_8617; succinate dehydrogenase iron-sulfur subunit: Strvi_1410, Strvi_5401, Strvi_8618; succinate dehydrogenase cytochrome b subunit: Strvi_5399, Strvi_8615; succinate dehydrogenase membrane anchor subunit: Strvi_8616.
  L-Threonine <=> Glycine. L-Threonine <=> Glycine + Acetaldehyde (R00751, EC 4.1.2.48). Catalysed by threonine aldolase: Strvi_4520, Strvi_5837.
  L-Threonine <=> 2-Oxobutanoate. L-Threonine <=> 2-Oxobutanoate + Ammonia (R00996, EC 4.3.1.19). Catalysed by threonine dehydratase: Strvi_1262, Strvi_5115, Strvi_6179.
  dTDP-4-oxo-2-deoxy-alpha-D-pentos-2-ene <=> dTDP-4-oxo-2-deoxy-beta-L-xylose. dTDP-4-oxo-2-deoxy-alpha-D-pentos-2-ene + NADPH + H+ <=> dTDP-4-oxo-2-deoxy-beta-L-xylose + NADP+ (R11474, EC 1.1.1.-). Catalysed by NDP-hexose C3-ketoreductase / dTDP-4-oxo-2-deoxy-alpha-D-pentos-2-ene 2,3-reductase: Strvi_3808.
  Zeaxanthin <=> Zeaxanthin diglucoside. Zeaxanthin + 2 UDP-glucose <=> Zeaxanthin diglucoside + 2 UDP (R07574, EC 2.4.1.276). Catalysed by zeaxanthin glucosyltransferase: Strvi_6297.
  Penicillin <=> 6-Aminopenicillanate. Penicillin + H2O <=> Carboxylate + 6-Aminopenicillanate (R02170, EC 3.5.1.11). Catalysed by penicillin G amidase: Strvi_1099.
  Penicillin <=> Penicilloic acid. Penicillin + H2O <=> Penicilloic acid (R06363, EC 3.5.2.6). Catalysed by beta-lactamase class A: Strvi_1209, Strvi_5480, Strvi_5482.
  Fe-coproporphyrin III <=> Coproporphyrin III. Fe-coproporphyrin III + 2 H+ <=> Coproporphyrin III + Fe2+ (R11329, EC 4.99.1.9). Catalysed by protoporphyrin/coproporphyrin ferrochelatase: Strvi_2172.
  Aminofructose 6-phosphate <=> Iminoerythrose 4-phosphate. Aminofructose 6-phosphate + D-Ribose 5-phosphate <=> Iminoerythrose 4-phosphate + Sedoheptulose 7-phosphate (R06590, EC 2.2.1.1). Catalysed by transketolase: Strvi_3815, Strvi_6625, Strvi_7023.
  AminoDAHP <=> AminoDHQ. AminoDAHP <=> AminoDHQ + Orthophosphate (R06592). Catalysed by 5-deoxy-5-amino-3-dehydroquinate synthase: Strvi_5365, Strvi_5879.
  AminoDHQ <=> 5-Amino-5-deoxy-3-dehydroshikimate. AminoDHQ <=> 5-Amino-5-deoxy-3-dehydroshikimate + H2O (R06593). Catalysed by 5-deoxy-5-amino-3-dehydroquinate dehydratase: Strvi_5367.
  5-Amino-5-deoxy-3-dehydroshikimate <=> 3-Amino-5-hydroxybenzoate. 5-Amino-5-deoxy-3-dehydroshikimate <=> 3-Amino-5-hydroxybenzoate + H2O (R06595, EC 4.2.1.144). Catalysed by 3-amino-5-hydroxybenzoate synthase: Strvi_5368.
  Kanosamine <=> Kanosamine 6-phosphate. ATP + Kanosamine <=> ADP + Kanosamine 6-phosphate (R06588, EC 2.7.1.179). Catalysed by kanosamine 6-kinase: Strvi_5366.
  Cadaverine <=> 5-Aminopentanal. Cadaverine + H2O + Oxygen <=> 5-Aminopentanal + Ammonia + Hydrogen peroxide (R06740, EC 1.4.3.21). Catalysed by primary-amine oxidase: Strvi_2346, Strvi_5193.
  AMP <=> ADP. ATP + AMP <=> 2 ADP (R00127, EC 2.7.4.3). Catalysed by adenylate kinase: Strvi_0894.
  IMP <=> 1-(5'-Phosphoribosyl)-5-formamido-4-imidazolecarboxamide. IMP + H2O <=> 1-(5'-Phosphoribosyl)-5-formamido-4-imidazolecarboxamide (R01127, EC 3.5.4.10). Catalysed by phosphoribosylaminoimidazolecarboxamide formyltransferase / IMP cyclohydrolase: Strvi_8646.
  IMP <=> Xanthosine 5'-phosphate. IMP + NAD+ + H2O <=> Xanthosine 5'-phosphate + NADH + H+ (R01130, EC 1.1.1.205). Catalysed by IMP dehydrogenase: Strvi_0952, Strvi_0953.
  Xanthosine 5'-phosphate <=> Xanthine. Xanthosine 5'-phosphate + Diphosphate <=> Xanthine + 5-Phospho-alpha-D-ribose 1-diphosphate (R02142, EC 2.4.2.8). Catalysed by hypoxanthine phosphoribosyltransferase: Strvi_8903.
  Xanthosine 5'-phosphate <=> Xanthosine. Xanthosine 5'-phosphate + H2O <=> Xanthosine + Orthophosphate (R02719, EC 3.1.3.5). Catalysed by 5'-nucleotidase: Strvi_8861; 5'-nucleotidase: Strvi_8236.
  Xanthosine <=> Xanthine. Xanthosine + Orthophosphate <=> Xanthine + alpha-D-Ribose 1-phosphate (R02297, EC 2.4.2.1). Catalysed by purine-nucleoside phosphorylase: Strvi_8538.
  L-Asparagine <=> L-Aspartate. L-Asparagine + H2O <=> L-Aspartate + Ammonia (R00485, EC 3.5.1.1). Catalysed by L-asparaginase: Strvi_3578.
  Sulfate <=> Adenylyl sulfate. ATP + Sulfate <=> Diphosphate + Adenylyl sulfate (R00529, EC 2.7.7.4). Catalysed by sulfate adenylyltransferase subunit 1: Strvi_2372; sulfate adenylyltransferase subunit 2: Strvi_2373.
  L-Asparagine <=> L-Aspartate. ATP + L-Aspartate + L-Glutamine + H2O <=> AMP + Diphosphate + L-Asparagine + L-Glutamate (R00578, EC 6.3.5.4). Catalysed by asparagine synthase (glutamine-hydrolysing): Strvi_3221, Strvi_4221, Strvi_5603, Strvi_9472.
  Ethanol <=> Acetaldehyde. Ethanol + NADP+ <=> Acetaldehyde + NADPH + H+ (R00746, EC 1.1.1.2). Catalysed by alcohol/geraniol dehydrogenase (NADP+): Strvi_8773; alcohol dehydrogenase (NADP+): Strvi_8278.
  Ethanol <=> Acetaldehyde. Ethanol + NAD+ <=> Acetaldehyde + NADH + H+ (R00754, EC 1.1.1.1). Catalysed by alcohol dehydrogenase: Strvi_4446; S-(hydroxymethyl)glutathione dehydrogenase / alcohol dehydrogenase: Strvi_4559, Strvi_7392; alcohol dehydrogenase, propanol-preferring: Strvi_3326, Strvi_4394, Strvi_7974.
  5-Phosphoribosylamine <=> 5-Phospho-alpha-D-ribose 1-diphosphate. 5-Phosphoribosylamine + Diphosphate + L-Glutamate <=> L-Glutamine + 5-Phospho-alpha-D-ribose 1-diphosphate + H2O (R01072, EC 2.4.2.14). Catalysed by amidophosphoribosyltransferase: Strvi_0532.
  L-Leucine <=> 4-Methyl-2-oxopentanoate. L-Leucine + 2-Oxoglutarate <=> 4-Methyl-2-oxopentanoate + L-Glutamate (R01090, EC 2.6.1.42). Catalysed by branched-chain amino acid aminotransferase: Strvi_1886, Strvi_2999.
  Butanoyl-CoA <=> Crotonoyl-CoA. Butanoyl-CoA + FAD <=> FADH2 + Crotonoyl-CoA (R01175, EC 1.3.3.6, 1.3.8.7). Catalysed by acyl-CoA oxidase: Strvi_0232; acyl-CoA dehydrogenase: Strvi_3323, Strvi_3334, Strvi_4899, Strvi_6734.
  alpha-D-Glucose <=> beta-D-Glucose (R01602, EC 5.1.3.3). Catalysed by aldose 1-epimerase: Strvi_0496, Strvi_7559.
  beta-D-Glucose <=> beta-D-Glucose 6-phosphate. ATP + beta-D-Glucose <=> ADP + beta-D-Glucose 6-phosphate (R01600, EC 2.7.1.2). Catalysed by glucokinase: Strvi_2445, Strvi_5825, Strvi_7210, Strvi_8763.
  beta-D-Glucose <=> beta-D-Glucose 6-phosphate. Polyphosphate + beta-D-Glucose <=> Polyphosphate + beta-D-Glucose 6-phosphate (R02187, EC 2.7.1.63). Catalysed by polyphosphate glucokinase: Strvi_1368.
  Apo-[acyl-carrier protein] <=> Acyl-carrier protein. CoA + Apo-[acyl-carrier protein] <=> Adenosine 3',5'-bisphosphate + Acyl-carrier protein (R01625, EC 2.7.8.7). Catalysed by holo-[acyl-carrier protein] synthase: Strvi_0919.
  alpha-D-Glucose <=> alpha-D-Glucose 6-phosphate. ATP + alpha-D-Glucose <=> ADP + alpha-D-Glucose 6-phosphate (R01786, EC 2.7.1.2). Catalysed by glucokinase: Strvi_2445, Strvi_5825, Strvi_7210, Strvi_8763.
  (S)-3-Hydroxybutanoyl-CoA <=> Acetoacetyl-CoA. (S)-3-Hydroxybutanoyl-CoA + NAD+ <=> Acetoacetyl-CoA + NADH + H+ (R01975, EC 1.1.1.35). Catalysed by 3-hydroxyacyl-CoA dehydrogenase / enoyl-CoA hydratase / 3-hydroxybutyryl-CoA epimerase: Strvi_2826.
  alpha-D-Glucose <=> alpha-D-Glucose 6-phosphate. Polyphosphate + alpha-D-Glucose <=> Polyphosphate + alpha-D-Glucose 6-phosphate (R02189, EC 2.7.1.63). Catalysed by polyphosphate glucokinase: Strvi_1368.
  N-Acetylornithine <=> N-Acetyl-L-glutamate 5-semialdehyde. N-Acetylornithine + 2-Oxoglutarate <=> N-Acetyl-L-glutamate 5-semialdehyde + L-Glutamate (R02283, EC 2.6.1.11). Catalysed by acetylornithine/N-succinyldiaminopimelate aminotransferase: Strvi_2949.
  Prunasin <=> Mandelonitrile. Prunasin + H2O <=> Mandelonitrile + D-Glucose (R02558, EC 3.2.1.21). Catalysed by beta-glucosidase: Strvi_2013, Strvi_3248, Strvi_3886, Strvi_4545, Strvi_5226, Strvi_7548; beta-glucosidase: Strvi_3868, Strvi_4546, Strvi_8137.
  Long-chain alcohol <=> Wax ester. Long-chain acyl-CoA + Long-chain alcohol <=> CoA + Wax ester (R13459, EC 2.3.1.75). Catalysed by wax synthase / diacylglycerol O-acyltransferase: Strvi_3267.
  Prunasin <=> Amygdalin. Prunasin + D-Glucose <=> Amygdalin + H2O (R02985, EC 3.2.1.21). Catalysed by beta-glucosidase: Strvi_2013, Strvi_3248, Strvi_3886, Strvi_4545, Strvi_5226, Strvi_7548; beta-glucosidase: Strvi_3868, Strvi_4546, Strvi_8137.
  (S)-3-Hydroxybutanoyl-CoA <=> Crotonoyl-CoA. (S)-3-Hydroxybutanoyl-CoA <=> Crotonoyl-CoA + H2O (R03026, EC 4.2.1.17). Catalysed by enoyl-CoA hydratase: Strvi_1793; 3-hydroxyacyl-CoA dehydrogenase / enoyl-CoA hydratase / 3-hydroxybutyryl-CoA epimerase: Strvi_2826.
  (S)-2-Methylbutanoyl-CoA <=> 2-Methylbut-2-enoyl-CoA. (S)-2-Methylbutanoyl-CoA + Acceptor <=> 2-Methylbut-2-enoyl-CoA + Reduced acceptor (R03172, EC 1.3.8.5, 1.3.8.7). Catalysed by acyl-CoA dehydrogenase: Strvi_3323, Strvi_3334, Strvi_4899, Strvi_6734; short-chain 2-methylacyl-CoA dehydrogenase: Strvi_8097.
  Links (S)-2-Methylbutanoyl-CoA and CoA. (S)-2-Methylbutanoyl-CoA + Enzyme N6-(dihydrolipoyl)lysine <=> CoA + [Dihydrolipoyllysine-residue (2-methylpropanoyl)transferase] S-(2-methylbutanoyl)dihydrolipoyllysine (R03174, EC 2.3.1.168). Catalysed by 2-oxoisovalerate dehydrogenase E2 component (dihydrolipoyl transacylase): Strvi_0300, Strvi_0313.
  (S,S)-Butane-2,3-diol <=> (S)-Acetoin. (S,S)-Butane-2,3-diol + NAD+ <=> (S)-Acetoin + NADH + H+ (R03707, EC 1.1.1.76). Catalysed by meso-butanediol dehydrogenase / (S,S)-butanediol dehydrogenase / diacetyl reductase: Strvi_1607.
  5-Phosphoribosylamine <=> 5'-Phosphoribosylglycinamide. ATP + 5-Phosphoribosylamine + Glycine <=> ADP + Orthophosphate + 5'-Phosphoribosylglycinamide (R04144, EC 6.3.4.13). Catalysed by phosphoribosylamine---glycine ligase: Strvi_0519.
  5'-Phosphoribosylglycinamide <=> 5'-Phosphoribosyl-N-formylglycinamide. 10-Formyltetrahydrofolate + 5'-Phosphoribosylglycinamide <=> Tetrahydrofolate + 5'-Phosphoribosyl-N-formylglycinamide (R04325, EC 2.1.2.2). Catalysed by phosphoribosylglycinamide formyltransferase 1: Strvi_8647.
  5'-Phosphoribosyl-N-formylglycinamide <=> 2-(Formamido)-N1-(5'-phosphoribosyl)acetamidine. ATP + 5'-Phosphoribosyl-N-formylglycinamide + L-Glutamine + H2O <=> ADP + Orthophosphate + 2-(Formamido)-N1-(5'-phosphoribosyl)acetamidine + L-Glutamate (R04463, EC 6.3.5.3). Catalysed by phosphoribosylformylglycinamidine synthase subunit PurS: Strvi_0527; phosphoribosylformylglycinamidine synthase subunit PurQ / glutaminase: Strvi_0528; phosphoribosylformylglycinamidine synthase subunit PurL: Strvi_0529.
  2-(Formamido)-N1-(5'-phosphoribosyl)acetamidine <=> Aminoimidazole ribotide. ATP + 2-(Formamido)-N1-(5'-phosphoribosyl)acetamidine <=> ADP + Orthophosphate + Aminoimidazole ribotide (R04208, EC 6.3.3.1). Catalysed by phosphoribosylformylglycinamidine cyclo-ligase: Strvi_0533.
  Aminoimidazole ribotide <=> 5-Carboxyamino-1-(5-phospho-D-ribosyl)imidazole. ATP + Aminoimidazole ribotide + HCO3- <=> ADP + Orthophosphate + 5-Carboxyamino-1-(5-phospho-D-ribosyl)imidazole (R07404, EC 6.3.4.18). Catalysed by 5-(carboxyamino)imidazole ribonucleotide synthase: Strvi_8441.
  5-Carboxyamino-1-(5-phospho-D-ribosyl)imidazole <=> 1-(5-Phospho-D-ribosyl)-5-amino-4-imidazolecarboxylate (R07405, EC 5.4.99.18). Catalysed by 5-(carboxyamino)imidazole ribonucleotide mutase: Strvi_8440.
  1-(5-Phospho-D-ribosyl)-5-amino-4-imidazolecarboxylate <=> 1-(5'-Phosphoribosyl)-5-amino-4-(N-succinocarboxamide)-imidazole. ATP + 1-(5-Phospho-D-ribosyl)-5-amino-4-imidazolecarboxylate + L-Aspartate <=> ADP + Orthophosphate + 1-(5'-Phosphoribosyl)-5-amino-4-(N-succinocarboxamide)-imidazole (R04591, EC 6.3.2.6). Catalysed by phosphoribosylaminoimidazole-succinocarboxamide synthase: Strvi_0524.
  1-(5'-Phosphoribosyl)-5-amino-4-(N-succinocarboxamide)-imidazole <=> 1-(5'-Phosphoribosyl)-5-amino-4-imidazolecarboxamide. 1-(5'-Phosphoribosyl)-5-amino-4-(N-succinocarboxamide)-imidazole <=> Fumarate + 1-(5'-Phosphoribosyl)-5-amino-4-imidazolecarboxamide (R04559, EC 4.3.2.2). Catalysed by adenylosuccinate lyase: Strvi_3519.
  1-(5'-Phosphoribosyl)-5-amino-4-imidazolecarboxamide <=> 1-(5'-Phosphoribosyl)-5-formamido-4-imidazolecarboxamide. 10-Formyltetrahydrofolate + 1-(5'-Phosphoribosyl)-5-amino-4-imidazolecarboxamide <=> Tetrahydrofolate + 1-(5'-Phosphoribosyl)-5-formamido-4-imidazolecarboxamide (R04560, EC 2.1.2.3). Catalysed by phosphoribosylaminoimidazolecarboxamide formyltransferase / IMP cyclohydrolase: Strvi_8646.
  (2S,3S)-3-Hydroxy-2-methylbutanoyl-CoA <=> 2-Methylacetoacetyl-CoA. (2S,3S)-3-Hydroxy-2-methylbutanoyl-CoA + NAD+ <=> 2-Methylacetoacetyl-CoA + NADH + H+ (R04203, EC 1.1.1.35). Catalysed by 3-hydroxyacyl-CoA dehydrogenase / enoyl-CoA hydratase / 3-hydroxybutyryl-CoA epimerase: Strvi_2826.
  (2S,3S)-3-Hydroxy-2-methylbutanoyl-CoA <=> 2-Methylbut-2-enoyl-CoA. (2S,3S)-3-Hydroxy-2-methylbutanoyl-CoA <=> 2-Methylbut-2-enoyl-CoA + H2O (R04204, EC 4.2.1.17). Catalysed by enoyl-CoA hydratase: Strvi_1793; 3-hydroxyacyl-CoA dehydrogenase / enoyl-CoA hydratase / 3-hydroxybutyryl-CoA epimerase: Strvi_2826.
  2-Octaprenyl-6-methoxy-1,4-benzoquinone <=> 2-Octaprenyl-3-methyl-6-methoxy-1,4-benzoquinone. 2-Octaprenyl-6-methoxy-1,4-benzoquinone + S-Adenosyl-L-methionine <=> 2-Octaprenyl-3-methyl-6-methoxy-1,4-benzoquinone + S-Adenosyl-L-homocysteine (R04990). Catalysed by demethylmenaquinone methyltransferase / 2-methoxy-6-polyprenyl-1,4-benzoquinol methylase: Strvi_0766.
  2-Octaprenyl-3-methyl-5-hydroxy-6-methoxy-1,4-benzoquinone <=> Ubiquinone-8. 2-Octaprenyl-3-methyl-5-hydroxy-6-methoxy-1,4-benzoquinone + S-Adenosyl-L-methionine <=> Ubiquinone-8 + S-Adenosyl-L-homocysteine (R05614, EC 2.1.1.64). Catalysed by 2-polyprenyl-6-hydroxyphenyl methylase / 3-demethylubiquinone-9 3-methyltransferase: Strvi_3628.
  Diplopterol <=> Squalene. Squalene + H2O <=> Diplopterol (R07323, EC 4.2.1.129). Catalysed by squalene-hopene/tetraprenyl-beta-curcumene cyclase: Strvi_2867, Strvi_5132.
  Butanoyl-CoA <=> Crotonoyl-CoA. Butanoyl-CoA + NADP+ <=> Crotonoyl-CoA + NADPH + H+ (R09738, EC 1.3.1.86). Catalysed by crotonyl-CoA reductase: Strvi_2501, Strvi_3810.
  20-O-Methyl-19-chloroproansamitocin <=> N-Demethyl-desepoxymaytansinol. 20-O-Methyl-19-chloroproansamitocin + Carbamoyl phosphate <=> N-Demethyl-desepoxymaytansinol + Orthophosphate (R09853, EC 2.1.3.-). Catalysed by 7-O-carbamoyltransferase: Strvi_5872.
  Ansamitocinoside P-3 <=> 4''-O-Carbamoyl ansamitocinoside P-3. Ansamitocinoside P-3 + Carbamoyl phosphate <=> 4''-O-Carbamoyl ansamitocinoside P-3 + Orthophosphate (R09858, EC 2.1.3.-). Catalysed by 7-O-carbamoyltransferase: Strvi_5872.
  dTDP-6-deoxy-beta-L-talose <=> dTDP-L-rhamnose (R10279, EC 5.1.3.25). Catalysed by dTDP-L-rhamnose 4-epimerase: Strvi_2325.
  meso-2,3-Butanediol <=> (R)-Acetoin. meso-2,3-Butanediol + NAD+ <=> (R)-Acetoin + NADH + H+ (R10505, EC 1.1.1.-). Catalysed by meso-butanediol dehydrogenase / (S,S)-butanediol dehydrogenase / diacetyl reductase: Strvi_1607.
  OA-6129 C <=> Deacetylepithienamycin F. OA-6129 C + H2O <=> Deacetylepithienamycin F + Pantothenate (R10752, EC 3.5.1.-). Catalysed by putative pantetheine hydrolase: Strvi_1091.
  Very-long-chain acyl-CoA <=> Very-long-chain alpha-carboxyacyl-CoA. ATP + Very-long-chain acyl-CoA + HCO3- <=> ADP + Orthophosphate + Very-long-chain alpha-carboxyacyl-CoA (R13256, EC 6.4.1.-). Catalysed by acetyl-CoA/propionyl-CoA/long-chain acyl-CoA carboxylase, biotin carboxylase, biotin carboxyl carrier protein: Strvi_8183, Strvi_8532; propionyl-CoA/long-chain acyl-CoA carboxylase carboxyl transferase subunit: Strvi_8527; acyl-CoA carboxylase epsilon subunit: Strvi_8528.
  Bilirubin <=> Biliverdin. Bilirubin + Oxidised coenzyme F420-(gamma-Glu)n <=> Biliverdin + Reduced coenzyme F420-(gamma-Glu)n (R12481, EC 1.3.98.-). Catalysed by F420H(2)-dependent biliverdin reductase: Strvi_0486.
  Links Very-long-chain acyl-[acyl-carrier protein] and Very-long-chain trans-2-enoyl-[acyl-carrier protein]. Very-long-chain acyl-[acyl-carrier protein] + NAD+ <=> Very-long-chain trans-2-enoyl-[acyl-carrier protein] + NADH + H+ (R13265, EC 1.3.1.118). Catalysed by meromycolic acid enoyl-[acyl-carrier protein] reductase: Strvi_6897.
  Trehalose monomycolate <=> Trehalose dimycolate + alpha,alpha-Trehalose. 2 Trehalose monomycolate <=> alpha,alpha-Trehalose + Trehalose dimycolate (R13277, EC 2.3.1.122). Catalysed by diacylglycerol O-acyltransferase / trehalose O-mycolyltransferase / mycolyltransferase Ag85: Strvi_0756.
  UDP-glucose <=> D-Glucose 1-phosphate. UTP + D-Glucose 1-phosphate <=> Diphosphate + UDP-glucose (R00289, EC 2.7.7.9). Catalysed by UTP--glucose-1-phosphate uridylyltransferase: Strvi_1101.
  D-Fructose <=> D-Fructose 6-phosphate. ATP + D-Fructose <=> ADP + D-Fructose 6-phosphate (R00760, EC 2.7.1.4). Catalysed by fructokinase: Strvi_7042.
  Sucrose <=> D-Fructose. Sucrose + H2O <=> D-Fructose + D-Glucose (R00801, EC 3.2.1.20). Catalysed by alpha-glucosidase: Strvi_2218, Strvi_2739, Strvi_4297, Strvi_5439, Strvi_5699, Strvi_7309.
  UDP-glucose <=> alpha,alpha'-Trehalose 6-phosphate. UDP-glucose + alpha-D-Glucose 6-phosphate <=> UDP + alpha,alpha'-Trehalose 6-phosphate (R02737, EC 2.4.1.15). Catalysed by trehalose 6-phosphate synthase: Strvi_8759.
  alpha,alpha'-Trehalose 6-phosphate <=> alpha,alpha-Trehalose. alpha,alpha'-Trehalose 6-phosphate + H2O <=> alpha,alpha-Trehalose + Orthophosphate (R02778, EC 3.1.3.12). Catalysed by trehalose 6-phosphate phosphatase: Strvi_8760.
  UDP-glucose <=> UDP-3-ketoglucose. UDP-glucose + NAD+ <=> UDP-3-ketoglucose + NADH + H+ (R06594, EC 1.1.1.-). Catalysed by oxidoreductase: Strvi_5369.
  UDP-3-ketoglucose <=> UDP-kanosamine. UDP-3-ketoglucose + L-Glutamate <=> UDP-kanosamine + 2-Oxoglutarate (R06586, EC 2.6.1.-). Catalysed by 3-amino-5-hydroxybenzoate synthase: Strvi_5368.
  UDP-kanosamine <=> Kanosamine (R06587). Catalysed by AHBA synthesis associated protein: Strvi_5370.
  (S)-3-Methyl-2-oxopentanoic acid + Enzyme N6-(lipoyl)lysine <=> [Dihydrolipoyllysine-residue (2-methylpropanoyl)transferase] S-(2-methylbutanoyl)dihydrolipoyllysine + CO2 (R04225, EC 1.2.4.4). Catalysed by 2-oxoisovalerate dehydrogenase E1 component subunit alpha: Strvi_0298, Strvi_0311; 2-oxoisovalerate dehydrogenase E1 component subunit beta: Strvi_0299, Strvi_0312.
  Prephytoene diphosphate <=> all-trans-Phytoene + Diphosphate (R07270, EC 2.5.1.32). Catalysed by 15-cis-phytoene synthase: Strvi_2864.
  Enzyme N6-(dihydrolipoyl)lysine + NAD+ <=> Enzyme N6-(lipoyl)lysine + NADH + H+ (R07618, EC 1.8.1.4). Catalysed by dihydrolipoyl dehydrogenase: Strvi_4075, Strvi_7257.
  Long-chain acyl-[acyl-carrier protein] + NAD+ <=> Long-chain trans-2-enoyl-[acyl-carrier protein] + NADH + H+ (R13261, EC 1.3.1.118). Catalysed by meromycolic acid enoyl-[acyl-carrier protein] reductase: Strvi_6897.

## Other genes on the map
  Strvi_7765: pyruvate, phosphate dikinase [K01006; EC 2.7.9.1]
  Strvi_4285: Nitrilase/cyanide hydratase and apolipoprotein N-acyltransferase [K12251; EC 3.5.1.53]

The pathway described above: Biosynthesis of secondary metabolites - Streptomyces violaceusniger
KEGG pathway svl01110

## Modules complete in this genome
  Valine/isoleucine biosynthesis, pyruvate => valine / 2-oxobutanoate => isoleucine (M00019)
  Riboflavin biosynthesis, plants and bacteria, GTP => riboflavin/FMN/FAD (M00125)
  C10-C20 isoprenoid biosynthesis, bacteria (M00364)
  C10-C20 isoprenoid biosynthesis, archaea (M00365)
  Histidine biosynthesis, PRPP => histidine (M00026)
  Threonine biosynthesis, aspartate => homoserine => threonine (M00018)
  Heme biosynthesis, plants and bacteria, glutamate => heme (M00121)
  C5 isoprenoid biosynthesis, non-mevalonate pathway (M00096)
  Leucine biosynthesis, 2-oxoisovalerate => 2-oxoisocaproate (M00432)
  Siroheme biosynthesis, glutamyl-tRNA => siroheme (M00846)
  Cyclooctatin biosynthesis, dimethylallyl-PP + isopentenyl-PP => cyclooctatin (M00921)
  Ornithine-ammonia cycle (M00978)
